iMK_draft04 (jdtibochab/sensitivityAnalysis): Valine, leucine and isoleucine degradation
Organism: an organism or community that the file does not name
9 reactions and 29 genes.
The model file names no subsystems; reactions are grouped by the subsystem or pathway that their identifiers have in BiGG, VMH, KEGG or MetaCyc, so a group may be only a fragment of its pathway.

reaction | equation | compartment | EC | gene rule | PMID
2-oxoisovalerate dehydrogenase (acylating; 3-methyl-2-oxopentanoate) | FAD + 2-Methylbutanoyl-CoA -> FADH2 + Trans-2-Methylbut-2-enoyl-CoA | cytosol | 1.3.99.3 | CylT004946-RA or CylT005381-RA or CylT007523-RA or CylT007659-RA or CylT013138-RA or CylT013192-RA | -
Enoyl-coa hydratase, 3-Hydroxyisovaleryl-CoA forming | 3-Methylbut-2-enoyl-CoA + H2O <-> 3-Hydroxyisovaleryl-CoA | mitochondria | 4.2.1.17 | CylT007175-RA or CylT010979-RA or CylT013616-RA or CylT013788-RA or CylT019833-RA or CylT030153-RA | -
3-hydroxyacyl-CoA dehydratase (3-hydroxyisobutyryl-CoA) (mitochondria) | H2O + 2-Methylprop-2-enoyl-CoA -> (S)-3-Hydroxyisobutyryl-CoA | cytosol | 4.2.1.17 | CylT007175-RA or CylT010979-RA or CylT013616-RA or CylT013788-RA or CylT019833-RA or CylT030153-RA | -
3 hydroxyacyl CoA dehydrogenase  2 Methylacetoacetyl CoA | NAD+ + (S)-3-Hydroxy-2-methylbutyryl-CoA <-> H+ + NADH + 2-Methyl-3-acetoacetyl-CoA | cytosol | 1.1.1.178, 1.1.1.35 | CylT001314-RA | -
2-Methylacetyl-CoA thiolase | CoA + 2-Methyl-3-acetoacetyl-CoA -> Acetyl-CoA + Propanoyl-CoA | cytosol | 2.3.1.16, 2.3.1.9 | CylT004896-RA or CylT007141-RA or CylT007153-RA or CylT007182-RA or CylT007773-RA or CylT007838-RA or CylT011350-RA or CylT013375-RA or CylT013488-RA | -
3-hydroxyisobutyrate dehydrogenase | NAD+ + 3-Hydroxy-2-methylpropanoate -> H+ + NADH + (S)-Methylmalonate semialdehyde | cytosol | 1.1.1.35 | CylT001314-RA | -
Hydroxymethylglutaryl-coa lyase | Hydroxymethylglutaryl CoA C27H39N7O20P3S -> Acetoacetate + Acetyl-CoA + H+ | mitochondria | 4.1.3.4 | CylT004574-RA or CylT013177-RA | -
3-Hydroxy-2-methylpropanoate:NAD+ oxidoreductase | NAD+ + (S)-3-Hydroxyisobutyrate <-> H+ + NADH + (S)-Methylmalonate semialdehyde | mitochondria | 1.1.1.31, 1.1.1.35 | CylT001314-RA | -
Aldehyde dehydrogenase (NAD+) | H2O + NAD+ + (S)-Methylmalonate semialdehyde -> 2 H+ + NADH + Methylmalonate | mitochondria | 1.2.1.3 | CylT004704-RA or CylT005072-RA or CylT007145-RA or CylT007315-RA or CylT007468-RA | -

Genes: CylT004946-RA, CylT005381-RA, CylT007523-RA, CylT007659-RA, CylT013138-RA, CylT013192-RA, CylT004704-RA, CylT005072-RA, CylT007145-RA, CylT007315-RA, CylT007468-RA, CylT007175-RA, CylT010979-RA, CylT013616-RA, CylT013788-RA, CylT019833-RA, CylT030153-RA, CylT001314-RA, CylT004574-RA, CylT013177-RA, CylT004896-RA, CylT007141-RA, CylT007153-RA, CylT007182-RA, CylT007773-RA, CylT007838-RA, CylT011350-RA, CylT013375-RA, CylT013488-RA